One subsystem of Lactobacillus aviarius strain UMNLAv4 (Tjmoutinho/Lactobacillus), a genome-scale metabolic model of Ligilactobacillus aviarius: 5 reactions and 6 genes.
The model file names no subsystems; reactions are grouped by the subsystem or pathway that their identifiers have in BiGG, VMH, KEGG or MetaCyc, so a group may be only a fragment of its pathway.

1. Malonyl-CoA:pyruvate carboxytransferase, EC 2.1.3.1
   Pyruvate + Malonyl-CoA <=> Acetyl-CoA + Oxaloacetate  (cytosol)
   Genes: 1606__SBML_DOT7SBML_DOT__peg_._261

2. (S)-2-Methyl-3-oxopropanoyl-CoA:pyruvate carboxyltransferase, EC 2.1.3.1
   Pyruvate + D-methylmalonyl-CoA <=> Oxaloacetate + Propionyl-CoA  (cytosol)
   Genes: 1606__SBML_DOT7SBML_DOT__peg_._261

3. propanoyl-CoA:phosphate propanoyltransferase, EC 2.3.1.-, 2.3.1.222, 2.3.1.8
   Phosphate + Propionyl-CoA <=> CoA + Propionyl phosphate  (cytosol)
   Genes: 1606__SBML_DOT7SBML_DOT__peg_._431

4. ATP:propanoate phosphotransferase, EC 2.7.2.1, 2.7.2.15
   ATP + Propionate <=> ADP + Propionyl phosphate  (cytosol)
   Genes: 1606__SBML_DOT7SBML_DOT__peg_._1117 or 1606__SBML_DOT7SBML_DOT__peg_._1456 or 1606__SBML_DOT7SBML_DOT__peg_._641

5. 2-Hydroxybutyrate:NAD+ oxidoreductase, EC 1.1.1.27
   NAD + 2-Hydroxybutyrate <=> NADH + H+ + 2-Oxobutyrate  (cytosol)
   Genes: 1606__SBML_DOT7SBML_DOT__peg_._38

Genes: 1606__SBML_DOT7SBML_DOT__peg_._261, 1606__SBML_DOT7SBML_DOT__peg_._431, 1606__SBML_DOT7SBML_DOT__peg_._1117, 1606__SBML_DOT7SBML_DOT__peg_._1456, 1606__SBML_DOT7SBML_DOT__peg_._641, 1606__SBML_DOT7SBML_DOT__peg_._38

Subsystem: Propanoate metabolism